EMBL GEMs Anaerobacillus macyae DSM 16346: Cofactor and Prosthetic Group Biosynthesis
Organism: Anaerobacillus macyae DSM 16346
95 reactions and 100 genes.
The model file names no subsystems; reactions are grouped by the subsystem or pathway that their identifiers have in BiGG, VMH, KEGG or MetaCyc, so a group may be only a fragment of its pathway.

reaction | equation | compartment | EC | gene rule | PMID
ACPS1: Acyl-carrier protein synthase | Apoprotein + Coenzyme A → Acyl carrier protein + H+ + Adenosine 3',5'-bisphosphate | cytosol | 2.7.8.7 | acpS | -
ADCS: 4-amino-4-deoxychorismate synthase | Chorismate + L-Glutamine → 4-amino-4-deoxychorismate + L-Glutamate | cytosol | 2.6.1.85 | pabA and PQ475_RS00435 | -
ADCL: 4-aminobenzoate synthase | 4-amino-4-deoxychorismate → 4-Aminobenzoate + H+ + Pyruvate | cytosol | 4.1.3.38 | mltG or pabC | -
DXPS: 1-deoxy-D-xylulose 5-phosphate synthase | Glyceraldehyde 3-phosphate + H+ + Pyruvate → CO2 + 1-deoxy-D-xylulose 5-phosphate | cytosol | 2.2.1.7 | dxs | -
DXPRIi: 1-deoxy-D-xylulose reductoisomerase | 1-deoxy-D-xylulose 5-phosphate + H+ + Nicotinamide adenine dinucleotide phosphate - reduced → 2-C-methyl-D-erythritol 4-phosphate + Nicotinamide adenine dinucleotide phosphate | cytosol | 1.1.1.267 | PQ475_RS09175 | -
MEPCT: 2-C-methyl-D-erythritol 4-phosphate cytidylyltransferase | 2-C-methyl-D-erythritol 4-phosphate + CTP + H+ → 4-(cytidine 5'-diphospho)-2-C-methyl-D-erythritol + Diphosphate | cytosol | 2.7.7.60 | ispD | -
CDPMEK: 4-(cytidine 5'-diphospho)-2-C-methyl-D-erythritol kinase | 4-(cytidine 5'-diphospho)-2-C-methyl-D-erythritol + ATP → 2-phospho-4-(cytidine 5'-diphospho)-2-C-methyl-D-erythritol + ADP + H+ | cytosol | 2.7.1.148 | ispE | -
MECDPS: 2-C-methyl-D-erythritol 2,4-cyclodiphosphate synthase | 2-phospho-4-(cytidine 5'-diphospho)-2-C-methyl-D-erythritol → 2-C-methyl-D-erythritol 2,4-cyclodiphosphate + CMP | cytosol | 4.6.1.12 | ispF | -
MECDPDH2: 2C-methyl-D-erythritol 2,4 cyclodiphosphate dehydratase | 2-C-methyl-D-erythritol 2,4-cyclodiphosphate + Nicotinamide adenine dinucleotide - reduced → 1-hydroxy-2-methyl-2-(E)-butenyl 4-diphosphate + H2O + Nicotinamide adenine dinucleotide | cytosol | - | ispG | -
DMPPS: 1-hydroxy-2-methyl-2-(E)-butenyl 4-diphosphate reductase (dmpp) | H+ + 1-hydroxy-2-methyl-2-(E)-butenyl 4-diphosphate + Nicotinamide adenine dinucleotide - reduced → Dimethylallyl diphosphate + H2O + Nicotinamide adenine dinucleotide | cytosol | 1.17.1.2 | PQ475_RS14470 or rpsA | -
DMATT: Dimethylallyltranstransferase | Dimethylallyl diphosphate + Isopentenyl diphosphate → Geranyl diphosphate + Diphosphate | cytosol | 2.5.1.1 | WP_048310755.1 | -
GRTT: Geranyltranstransferase | Geranyl diphosphate + Isopentenyl diphosphate → Farnesyl diphosphate + Diphosphate | cytosol | 2.5.1.10 | PQ475_RS10340 or WP_048310755.1 | -
OCTDPS: Octaprenyl pyrophosphate synthase | Farnesyl diphosphate + 5 Isopentenyl diphosphate → All-trans-Octaprenyl diphosphate + 5 Diphosphate | cytosol | 2.5.1.90 | - | -
DHNAOT: 1,4-dihydroxy-2-naphthoate octaprenyltransferase | 1,4-Dihydroxy-2-naphthoate + All-trans-Octaprenyl diphosphate → 2-Demethylmenaquinone 8 + CO2 + H+ + Diphosphate | cytosol | - | - | -
AMMQT8_2: S-adenosylmethione:2-demethylmenaquinone methyltransferase | 2-Demethylmenaquinone 8 + S-Adenosyl-L-methionine → S-Adenosyl-L-homocysteine + H+ + Menaquinone 8 | cytosol | - | PQ475_RS18925 | -
UDCPDPS: Undecaprenyl diphosphate synthase | Farnesyl diphosphate + 8 Isopentenyl diphosphate → 8 Diphosphate + Undecaprenyl diphosphate | cytosol | 2.5.1, 2.5.1.31, 2.5.1. | - | -
IPDDI: Isopentenyl-diphosphate D-isomerase | Isopentenyl diphosphate ⇌ Dimethylallyl diphosphate | cytosol | 5.3.3.2 | fni | -
IPDPS: 1-hydroxy-2-methyl-2-(E)-butenyl 4-diphosphate reductase (ipdp) | H+ + 1-hydroxy-2-methyl-2-(E)-butenyl 4-diphosphate + Nicotinamide adenine dinucleotide - reduced → H2O + Isopentenyl diphosphate + Nicotinamide adenine dinucleotide | cytosol | 1.17.1.2 | PQ475_RS14470 or rpsA | -
DHFS: Dihydrofolate synthase | ATP + Dihydropteroate + L-Glutamate → ADP + 7,8-Dihydrofolate + H+ + Phosphate | cytosol | 6.3.2.17 | PQ475_RS15275 | -
DHFR: Dihydrofolate reductase | 7,8-Dihydrofolate + H+ + Nicotinamide adenine dinucleotide phosphate - reduced ⇌ Nicotinamide adenine dinucleotide phosphate + 5,6,7,8-Tetrahydrofolate | cytosol | 1.5.1.3 | PQ475_RS10245 or WP_048309703.1 | -
GLUTRS: Glutamyl-tRNA synthetase | ATP + L-Glutamate + TRNA (Glu) → AMP + L-Glutamyl-tRNA(Glu) + Diphosphate | cytosol | 6.1.1.24 | gltX | -
GLUTRR: Glutamyl-tRNA reductase | L-Glutamyl-tRNA(Glu) + H+ + Nicotinamide adenine dinucleotide phosphate - reduced → L-Glutamate 1-semialdehyde + Nicotinamide adenine dinucleotide phosphate + TRNA (Glu) | cytosol | 1.2.1.70 | hemA | -
G1SAT: Glutamate-1-semialdehyde aminotransferase | L-Glutamate 1-semialdehyde ⇌ 5-Amino-4-oxopentanoate | cytosol | 5.4.3.8 | hemL or PQ475_RS02550 | -
PPBNGS: Porphobilinogen synthase | 2 5-Amino-4-oxopentanoate → H+ + 2 H2O + Porphobilinogen | cytosol | 4.2.1.24 | hemB | -
HMBS: Hydroxymethylbilane synthase | H2O + 4 Porphobilinogen → Hydroxymethylbilane + 4 Ammonium | cytosol | 4.3.1.8 | hemC | -
UPP3S: Uroporphyrinogen-III synthase | Hydroxymethylbilane → H2O + Uroporphyrinogen III | cytosol | 4.2.1.75 | PQ475_RS15315 | -
UPP3MT: Uroporphyrinogen methyltransferase | 2 S-Adenosyl-L-methionine + Uroporphyrinogen III → 2 S-Adenosyl-L-homocysteine + Dihydrosirohydrochlorin + H+ | cytosol | 2.1.1.107 | PQ475_RS15315 | -
SHCHD2: Sirohydrochlorin dehydrogenase (NAD) | Dihydrosirohydrochlorin + Nicotinamide adenine dinucleotide → H+ + Nicotinamide adenine dinucleotide - reduced + Sirohydrochlorin | cytosol | 1.3.1.76 | PQ475_RS14355 | -
SHCHF: Sirohydrochlorin ferrochelatase | Fe2+ + Sirohydrochlorin → 3 H+ + Siroheme | cytosol | 4.99.1.4 | PQ475_RS14355 | -
UPPDC1: Uroporphyrinogen decarboxylase (uroporphyrinogen III) | 4 H+ + Uroporphyrinogen III → 4 CO2 + Coproporphyrinogen III | cytosol | 4.1.1.37 | hemE | -
CPPPGO: Coproporphyrinogen oxidase (O2 required) | Coproporphyrinogen III + 2 H+ + O2 → 2 CO2 + 2 H2O + Protoporphyrinogen IX | cytosol | 1.3.3.3 | hemW | -
PPPGO: Protoporphyrinogen oxidase (aerobic) | 1.5 O2 + Protoporphyrinogen IX → 3 H2O + Protoporphyrin | cytosol | 1.3.3.4 | prmC or hemY | -
FCLT: Ferrochelatase | Fe2+ + Protoporphyrin → 2 H+ + Protoheme | cytosol | 4.99.1.1 | - | -
AMMQLT8: S-adenosylmethione:2-demthylmenaquinole methyltransferase (menaquinone 8) | 2-Demethylmenaquinol 8 + S-Adenosyl-L-methionine → S-Adenosyl-L-homocysteine + H+ + Menaquinol 8 | cytosol | 2.1.1.163 | PQ475_RS05170 or PQ475_RS18925 | -
APRAUR: 5-amino-6-(5-phosphoribosylamino)uracil reductase | 5-Amino-6-(5'-phosphoribosylamino)uracil + H+ + Nicotinamide adenine dinucleotide phosphate - reduced → 5-Amino-6-(5'-phosphoribitylamino)uracil + Nicotinamide adenine dinucleotide phosphate | cytosol | 1.1.1.193 | ribD or WP_053216103.1 | -
PMDPHT: Pyrimidine phosphatase | 5-Amino-6-(5'-phosphoribitylamino)uracil + H2O → 4-(1-D-Ribitylamino)-5-aminouracil + Phosphate | cytosol | 3.1.3.- | - | -
RBFSa: Riboflavin synthase | 4-(1-D-Ribitylamino)-5-aminouracil + 3,4-dihydroxy-2-butanone 4-phosphate → 6,7-Dimethyl-8-(1-D-ribityl)lumazine + 2 H2O + Phosphate | cytosol | 2.5.1.78 | ribH or (ribE and ribH) | -
RBFSb: Riboflavin synthase | 2 6,7-Dimethyl-8-(1-D-ribityl)lumazine → 4-(1-D-Ribitylamino)-5-aminouracil + Riboflavin | cytosol | 2.5.1.9 | ribE and ribH | -
RBFK: Riboflavin kinase | ATP + Riboflavin → ADP + FMN + H+ | cytosol | 2.7.1.26 | - | -
FMNAT: FMN adenylyltransferase | ATP + FMN + H+ → Flavin adenine dinucleotide oxidized + Diphosphate | cytosol | 2.7.7.2 | - | -
FMNRx: FMN reductase | FMN + H+ + Nicotinamide adenine dinucleotide - reduced → Reduced FMN + Nicotinamide adenine dinucleotide | cytosol | 1.5.1.42 | PQ475_RS21455 or ssuE | -
FMNRx2: FMN reductase | FMN + H+ + Nicotinamide adenine dinucleotide phosphate - reduced → Reduced FMN + Nicotinamide adenine dinucleotide phosphate | cytosol | 1.5.1.39 | ssuE | -
ASP1DC: Aspartate 1-decarboxylase | L-Aspartate + H+ → Beta-Alanine + CO2 | cytosol | 4.1.1.15 | panD or PQ475_RS11490 | -
PANTS: Pantothenate synthase | Beta-Alanine + ATP + (R)-Pantoate → AMP + H+ + (R)-Pantothenate + Diphosphate | cytosol | 6.3.2.1 | panC | -
PNTK: Pantothenate kinase | ATP + (R)-Pantothenate → D-4'-Phosphopantothenate + ADP + H+ | cytosol | 2.7.1.33 | PQ475_RS10575 or PQ475_RS00420 or coaW | -
PPNCL2: Phosphopantothenate-cysteine ligase | D-4'-Phosphopantothenate + CTP + L-Cysteine → N-((R)-4-Phosphopantothenoyl)-L-cysteine + CMP + H+ + Diphosphate | cytosol | 6.3.2.5 | PQ475_RS19670 | -
PPCDC: Phosphopantothenoylcysteine decarboxylase | N-((R)-4-Phosphopantothenoyl)-L-cysteine + H+ → CO2 + Pantetheine 4'-phosphate | cytosol | 4.1.1.36 | coaBC or PQ475_RS19670 | -
PTPATi: Pantetheine-phosphate adenylyltransferase | ATP + H+ + Pantetheine 4'-phosphate → Dephospho-CoA + Diphosphate | cytosol | 2.7.7.3 | coaD | -
DPCOAK: Dephospho-CoA kinase | ATP + Dephospho-CoA → ADP + Coenzyme A + H+ | cytosol | 2.7.1.24 | coaE | -
ASPO6: L-aspartate oxidase | L-Aspartate + O2 → H+ + Hydrogen peroxide + Iminoaspartate | cytosol | 1.4.3.16 | nadB | -
QULNS: Quinolinate synthase | Dihydroxyacetone phosphate + Iminoaspartate → 2 H2O + Phosphate + Quinolinate | cytosol | 2.5.1.72 | nadA | -
NNDPR: Nicotinate-nucleotide diphosphorylase (carboxylating) | 2 H+ + 5-Phospho-alpha-D-ribose 1-diphosphate + Quinolinate → CO2 + Nicotinate D-ribonucleotide + Diphosphate | cytosol | 2.4.2.19 | nadC | -
CPMPS: Cyclic pyranopterin monophosphate synthase | GTP + H2O → Cyclic pyranopterin monophosphate + Diphosphate | cytosol | 4.1.99.18 | moaA and moaC | -
MPTS: Molybdopterin synthase | Cyclic pyranopterin monophosphate + Cu2+ + 2 MoaD Protein with thiocarboxylate → 5 H+ + 2 MoaD Protein with carboxylate + Molybdopterin | cytosol | - | - | -
MPTSS: Molybdopterin synthase sulfurylase | ATP + H+ + MoaD Protein with carboxylate → MoaD Protein with bound AMP + Diphosphate | cytosol | - | - | -
MOADSUx: MoaD sulfuration (nadh, assumed) | IscS with bound sulfur + MoaD Protein with bound AMP + Nicotinamide adenine dinucleotide - reduced → AMP + IscS sulfur acceptor protein + MoaD Protein with thiocarboxylate + Nicotinamide adenine dinucleotide | cytosol | - | - | -
ICYSDS: ISC Cysteine desulfuration | L-Cysteine + IscS sulfur acceptor protein → L-Alanine + IscS with bound sulfur | cytosol | - | PQ475_RS14975 | -
ALATA_L2: Alanine transaminase | L-Alanine + Pyridoxal 5'-phosphate → Pyridoxamine 5'-phosphate + Pyruvate | cytosol | - | - | -
HYPOE: Hypothetical enyme | H2O + Pyridoxamine 5'-phosphate → Phosphate + Pyridoxamine | cytosol | 3.1.3.74 | PQ475_RS17240 | -
PYDAMK: Pyridoxamine kinase | ATP + Pyridoxamine → ADP + H+ + Pyridoxamine 5'-phosphate | cytosol | 2.7.1.35 | - | -
PYAM5PO: Pyridoxamine 5'-phosphate oxidase | H2O + O2 + Pyridoxamine 5'-phosphate → Hydrogen peroxide + Ammonium + Pyridoxal 5'-phosphate | cytosol | 1.4.3.5 | PQ475_RS01310 | -
PYDXPP: Pyridoxal 5-phosphate phosphatase | H2O + Pyridoxal 5'-phosphate → Phosphate + Pyridoxal | cytosol | 3.1.3.74 | PQ475_RS08300 or PQ475_RS07735 or WP_048310527.1 or PQ475_RS02945 or PQ475_RS17240 | -
PYDXK: Pyridoxal kinase | ATP + Pyridoxal → ADP + H+ + Pyridoxal 5'-phosphate | cytosol | 2.7.1.35 | - | -
MPTAT: Molybdopterin adenylyltransferase | ATP + H+ + Molybdopterin → Adenylated molybdopterin + Diphosphate | cytosol | 2.7.7.75 | PQ475_RS15920 | -
BMOCOS: Bis-molybdenum cofactor synthase | Molybdenum cofactor + Adenylated molybdopterin → AMP + Bis-molybdenum cofactor + Cu2+ | cytosol | - | PQ475_RS07760 | -
BMOGDS1: Bis-molybdopterin guanine dinucleotide synthase (single GDP) | Bis-molybdenum cofactor + GTP + H+ → Bis-molybdopterin mono-guanine dinucleotide + Diphosphate | cytosol | - | mobA or (mobA and mobB) | -
BMOGDS2: Bis-molybdopterin guanine dinucleotide synthase | Bis-molybdopterin mono-guanine dinucleotide + GTP + H+ → Bis-molybdopterin guanine dinucleotide + Diphosphate | cytosol | - | mobA or (mobA and mobB) | -
MOCOS: Molybdenum cofactor synthase | 2 H+ + Molybdate + Adenylated molybdopterin → AMP + Cu2+ + H2O + Molybdenum cofactor | cytosol | - | PQ475_RS07760 | -
DB4PS: 3,4-Dihydroxy-2-butanone-4-phosphate synthase | D-Ribulose 5-phosphate → 3,4-dihydroxy-2-butanone 4-phosphate + Formate + H+ | cytosol | 4.1.99.12 | PQ475_RS12625 | -
GTHOr: Glutathione oxidoreductase | Oxidized glutathione + H+ + Nicotinamide adenine dinucleotide phosphate - reduced ⇌ 2 Reduced glutathione + Nicotinamide adenine dinucleotide phosphate | cytosol | 1.8.1.7 | PQ475_RS02840 | -
GTPCI: GTP cyclohydrolase I | GTP + H2O → 2-Amino-4-hydroxy-6-(erythro-1,2,3-trihydroxypropyl)dihydropteridine triphosphate + Formate + H+ | cytosol | 3.5.4.16 | folE or WP_084006664.1 | -
DNTPPA: Dihydroneopterin triphosphate pyrophosphatase | 2-Amino-4-hydroxy-6-(erythro-1,2,3-trihydroxypropyl)dihydropteridine triphosphate + H2O → Dihydroneopterin monophosphate + H+ + Diphosphate | cytosol | 3.6.1.67 | PQ475_RS13155 or PQ475_RS12510 or mutT or ytkD | -
DNMPPA: Dihydroneopterin monophosphate dephosphorylase | Dihydroneopterin monophosphate + H2O → Dihydroneopterin + Phosphate | cytosol | 3.6.1.- | arsA or PQ475_RS13155 or PQ475_RS12510 or PQ475_RS10475 | -
GTPDPK: GTP diphosphokinase | ATP + GTP → AMP + Guanosine 3'-diphosphate 5'-triphosphate + H+ | cytosol | 2.7.6.5 | yjbM or PQ475_RS16580 or WP_048312658.1 | -
GDPTPDP: Guanosine 3'-diphosphate 5'-triphosphate 3'-diphosphatase | Guanosine 3'-diphosphate 5'-triphosphate + H2O → GTP + Diphosphate | cytosol | 3.1.7.2 | - | -
HETZK: Hydroxyethylthiazole kinase | 4-Methyl-5-(2-hydroxyethyl)-thiazole + ATP → 4-Methyl-5-(2-phosphoethyl)-thiazole + ADP + H+ | cytosol | 2.7.1.50 | thiM | -
TMPPP: Thiamine-phosphate diphosphorylase | 2-Methyl-4-amino-5-hydroxymethylpyrimidine diphosphate + 4-Methyl-5-(2-phosphoethyl)-thiazole + H+ → Diphosphate + Thiamin monophosphate | cytosol | 2.5.1.3 | thiE or thiD | -
TMPK: Thiamine-phosphate kinase | ATP + Thiamin monophosphate → ADP + Thiamine diphosphate | cytosol | 2.7.4.16 | WP_048312315.1 or thiL | -
TDP: Thiamin pyrophosphatase | H2O + Thiamine diphosphate → H+ + Phosphate + Thiamin monophosphate | cytosol | 3.6.1.15 | PQ475_RS17095 | -
HMPK1: Hydroxymethylpyrimidine kinase (ATP) | 4-Amino-5-hydroxymethyl-2-methylpyrimidine + ATP → 4-Amino-2-methyl-5-phosphomethylpyrimidine + ADP + H+ | cytosol | 2.7.1.49 | thiD | -
PMPK: Phosphomethylpyrimidine kinase | 4-Amino-2-methyl-5-phosphomethylpyrimidine + ATP → 2-Methyl-4-amino-5-hydroxymethylpyrimidine diphosphate + ADP | cytosol | 2.7.4.7 | thiD | -
2MAHMP: 2-Methyl-4-amino-5-hydroxymethylpyrimidine diphosphatase | 2-Methyl-4-amino-5-hydroxymethylpyrimidine diphosphate + H2O → 4-Amino-2-methyl-5-phosphomethylpyrimidine + H+ + Phosphate | cytosol | - | WP_048310527.1 or PQ475_RS17095 or PQ475_RS02945 | -
ICHORS: Isochorismate synthase | Chorismate ⇌ Isochorismate | cytosol | 5.4.4.2 | WP_084006595.1 | -
MOHMT: 3-methyl-2-oxobutanoate hydroxymethyltransferase | 3-Methyl-2-oxobutanoate + H2O + 5,10-Methylenetetrahydrofolate → 2-Dehydropantoate + 5,6,7,8-Tetrahydrofolate | cytosol | 2.1.2.11 | panB | -
DPR: 2-dehydropantoate 2-reductase | 2-Dehydropantoate + H+ + Nicotinamide adenine dinucleotide phosphate - reduced → Nicotinamide adenine dinucleotide phosphate + (R)-Pantoate | cytosol | 1.1.1.169 | PQ475_RS11655 or WP_084006407.1 | -
NADDP: NAD diphosphatase | H2O + Nicotinamide adenine dinucleotide → AMP + 2 H+ + NMN | cytosol | 3.6.1.9 | PQ475_RS10475 or ytkD or WP_048313462.1 | -
NMNAT: Nicotinamide-nucleotide adenylyltransferase | ATP + H+ + NMN → Nicotinamide adenine dinucleotide + Diphosphate | cytosol | 2.7.7.18 | WP_048312960.1 | -
NADK: NAD kinase | ATP + Nicotinamide adenine dinucleotide → ADP + H+ + Nicotinamide adenine dinucleotide phosphate | cytosol | 2.7.1.23 | PQ475_RS07975 or PQ475_RS15970 | -
NADS1: NAD synthase (nh3) | ATP + Deamino-NAD+ + Ammonium → AMP + H+ + Nicotinamide adenine dinucleotide + Diphosphate | cytosol | 6.3.1.5 | nadE | -
NNAM: Nicotinamidase | H2O + Nicotinamide → Nicotinate + Ammonium | cytosol | 3.5.1.19 | PQ475_RS12755 or PQ475_RS04240 | -
NAMNPP: Nicotinic acid mononucleotide pyrophosphorylase | ATP + H2O + Nicotinate + 5-Phospho-alpha-D-ribose 1-diphosphate → ADP + Nicotinate D-ribonucleotide + Phosphate + Diphosphate | cytosol | 6.3.4.21 | PQ475_RS16105 | -
RNMK: Ribosylnicotinamide kinase | ATP + N Ribosylnicotinamide C11H15N2O5 → ADP + H+ + NMN | cytosol | 2.7.1.22 | PQ475_RS06960 | -
SUCBZS: O-succinylbenzoate-CoA synthase | 2-Succinyl-6-hydroxy-2,4-cyclohexadiene-1-carboxylate → H2O + O-Succinylbenzoate | cytosol | 4.2.1.113 | menC | -
SUCBZL: O-succinylbenzoate-CoA ligase | ATP + Coenzyme A + O-Succinylbenzoate → AMP + Diphosphate + O-Succinylbenzoyl-CoA | cytosol | 6.2.1.26 | PQ475_RS16435 | -
NPHS: Naphthoate synthase | O-Succinylbenzoyl-CoA → Coenzyme A + 1,4-Dihydroxy-2-naphthoate | cytosol | 4.1.3.36 | menB | -